One subsystem of Path2Models BMID000000142367, a genome-scale metabolic model of Escherichia coli O18:K1:H7 (strain IHE3034 / ExPEC): 1 reaction and 4 genes.
The model assigns no subsystems; reactions are grouped by the KEGG pathway of their KEGG reaction, so a group may be only a fragment of its pathway. Arrows are two-way because the pipeline did not curate directions.

- H(+) + malonyl-CoA(5-) + ADP + phosphate <=> acetyl-CoA(4-) + ATP + bicarbonate in the intracellular. Acetyl-CoA:carbon-dioxide ligase (ADP-forming) (EC 6.4.1.2), encoded by ECOK1_0186 or ECOK1_2549 or ECOK1_3667 or ECOK1_3668.

Subsystem: Aflatoxin biosynthesis